Tetracycline biosynthesis in Blattabacterium sp. subsp. Periplaneta americana (strain BPLAN)
Subsystem of Path2Models BMID000000140631, a genome-scale metabolic model of Blattabacterium sp. subsp. Periplaneta americana (strain BPLAN). It holds 1 reaction and 4 genes.
The model assigns no subsystems; reactions are grouped by the KEGG pathway of their KEGG reaction, so a group may be only a fragment of its pathway. Arrows are two-way because the pipeline did not curate directions.

1. Acetyl-CoA:carbon-dioxide ligase (ADP-forming), EC 6.4.1.2
   H(+) + malonyl-CoA(5-) + ADP + phosphate <-> acetyl-CoA(4-) + ATP + bicarbonate  (intracellular)
   Genes: BPLAN_123 or BPLAN_124 or BPLAN_162 or BPLAN_479